target_model_Cluster25_nrps_ladderane_arylpolyene (kaist-sbml/gem): Butanoate Metabolism
Organism: an organism or community that the file does not name
3 reactions and 11 genes.

1. (R)-3-Hydroxybutanoate:NAD+ oxidoreductase (BDH), EC 1.1.1.30
   NAD+ + (R)-3-Hydroxybutanoate ⇌ NADH + H+ + Acetoacetate  (cytoplasm)
   Genes: SAP1_RS07595

2. Acetoacetyl-CoA:acetate CoA-transferase (AACOATi)
   Acetoacetate + ATP + CoA → Acetoacetyl-CoA + Diphosphate + AMP  (cytoplasm)
   Genes: SAP1_RS23835 or SAP1_RS03320 or SAP1_RS35895

3. isobutyryl-CoA mutase (irreversible) (IBMi)
   Isobutyryl-CoA → Butanoyl-CoA  (cytoplasm)
   Genes: (SAP1_RS17955 and SAP1_RS10110 and SAP1_RS10765 and SAP1_RS10760 and SAP1_RS15145 and SAP1_RS10110 and SAP1_RS17555 and SAP1_RS14775) or SAP1_RS17955